One subsystem of Model Exported from COBRA Toolbox (emilpaulitz/PCM), a genome-scale metabolic model of an organism or community that the file does not name: 7 reactions and 2 genes.

1. transport of tryptophan
   L-Tryptophan [chloroplast] => Melatonin biosynthesis ex-/import constraint [chloroplast] + L-Tryptophan [cytosol]

2. transport of serotonin
   Melatonin biosynthesis ex-/import constraint [chloroplast] + Serotonin [cytosol] => Serotonin [chloroplast]

3. acetyl-CoA:aralkylamine N-acetyltransferase, EC 2.3.1.87
   [FA0705] CoA 2:0 [Acetyl coenzyme A] + Serotonin => CoA + N-Acetylserotonin  (chloroplast)
   Genes: At1g32070 or At1g26220
   Rhea 25217, 25218; KEGG R02911; MetaNetX MNXR146465
   Note: Imported from aragem model, gpr from Uniprot

4. transport of N-Acetylserotonin
   N-Acetylserotonin [chloroplast] => Melatonin precursor export pseudo metabolite [chloroplast] + N-Acetylserotonin [cytosol]

5. transport of 5-methoxytryptamine
   Melatonin biosynthesis ex-/import constraint [chloroplast] + 5-Methoxytryptamine [cytosol] => 5-Methoxytryptamine [chloroplast]

6. SNAT reaction producing melatonin
   [FA0705] CoA 2:0 [Acetyl coenzyme A] + 5-Methoxytryptamine => CoA + Melatonin  (chloroplast)
   Genes: At1g32070

7. transport of melatonin
   Melatonin [chloroplast] => Melatonin precursor export pseudo metabolite [chloroplast] + Melatonin [cytosol]

Genes: At1g32070, At1g26220

Subsystem: MetaCyc:serotonin and melatonin biosynthesis II